AGORA2 Staphylococcus aureus ST228 10497: Urea cycle
Organism: Staphylococcus aureus ST228 10497
6 reactions and 8 genes.

- Acetyl-CoA + L-glutamate -> N-acetyl-L-glutamate(2-) + CoA + H+ in the cytosol. N-acetylglutamate synthase (EC 2.3.1.1), encoded by 1075077.3.153_19_1.peg or 1075077.3.153_19_1.peg. MetaNetX MNXR30582.
- N(2)-acetyl-L-ornithine + H2O <-> Acetate + Ornithine in the cytosol. Acetylornithine deacetylase, reversible (EC 3.5.1.14, 3.5.1.16), encoded by 1075077.3.155.peg or 1075077.3.823.peg. MetaNetX MNXR30607.
- Carbamoyl phosphate + Ornithine <-> L-citrulline + H+ + phosphate in the cytosol. ornithine carbamoyltransferase (EC 2.1.3.3), encoded by 1075077.3.1033_21.peg or 1075077.3.2480_21.peg or 1075077.3.2481_21.peg. MetaNetX MNXR51003.
- 2-acetamido-5-oxopentanoate + NADP+ + phosphate <-> N-acetyl-L-gamma-glutamyl phosphate(3-) + H+ + NADPH in the cytosol. N-acetyl-g-glutamyl-phosphate reductase (EC 1.2.1.38), encoded by 1075077.3.152.peg. MetaNetX MNXR571.
- L-arginine + H2O -> Ornithine + Urea in the cytosol. Arginase (EC 3.5.3.1), encoded by Staphylococcus_aureus_ST228_10497__.RAST.CDS.2011. Rhea 20572; KEGG R00551; MetaNetX MNXR95945.
- S-Adenosylmethioninamine + Putrescine -> 5-Methylthioadenosine + H+ + Spermidine in the cytosol. Spermidine Synthase (EC 2.5.1.16), no gene assigned. KEGG R01920; MetaNetX MNXR95860.

Genes: 1075077.3.153_19_1.peg, 1075077.3.155.peg, 1075077.3.823.peg, 1075077.3.152.peg, Staphylococcus_aureus_ST228_10497__.RAST.CDS.2011, 1075077.3.1033_21.peg, 1075077.3.2480_21.peg, 1075077.3.2481_21.peg